One subsystem of AGORA2 Escherichia coli AD30, a genome-scale metabolic model of Escherichia coli AD30, version 2.01: 203 reactions and 73 genes (part 2 of 2).

104. isotetradecanoyl-glycerol-3-phosphate O-acyltransferase, EC 2.3.1.15
   Glycerol 3-phosphate + H+ + fa1coa,Iso-C14:0 CoA Isotetradecanoyl-CoA => 1-isotetradecanoyl-sn-glycerol 3-phosphate (12-methyl-tridecanoyl, iso-C14) + CoA  (cytosol)
   Genes: (ECAD30_RS07270 or WP_001272796.1) or (ECAD30_RS17625 and ECAD30_RS10965)

105. isotetradecanoyl-1-acylglycerol-3-phosphate O-acyltransferase, EC 2.3.1.51
   1-isotetradecanoyl-sn-glycerol 3-phosphate (12-methyl-tridecanoyl, iso-C14) + fa1coa,Iso-C14:0 CoA Isotetradecanoyl-CoA => CoA + H+ + 1,2-diisotetradecanoyl-sn-glycerol 3-phosphate (12-methyl-tridecanoyl, iso-C14)  (cytosol)
   Genes: ECAD30_RS17440 or WP_000965722.1

106. isotetradecanoyl-phosphatidate cytidylyltransferase, EC 2.7.7.41
   CTP + H+ + 1,2-diisotetradecanoyl-sn-glycerol 3-phosphate (12-methyl-tridecanoyl, iso-C14) => CDP-1,2-diisotetradecanoylglycerol (12-methyl-tridecanoyl, iso-C14) + Diphosphate  (cytosol)
   Genes: ECAD30_RS01355 or WP_000922446.1 or ECAD30_RS16960

107. isotetradecanoyl-CDPdiacylglycerolsn-glycerol-3-phosphate 3-phosphatidyltransferase, EC 2.7.8.5
   CDP-1,2-diisotetradecanoylglycerol (12-methyl-tridecanoyl, iso-C14) + Glycerol 3-phosphate => CMP + H+ + Phosphatidylglycerophosphate (12-methyltridecanoyl, iso-C14)  (cytosol)
   Genes: WP_001160187.1 or ECAD30_RS20960 or ECAD30_RS01360

108. isotetradecanoyl-Phosphatidylglycerophosphate phosphohydrolase, EC 3.1.3.27
   H2O + Phosphatidylglycerophosphate (12-methyltridecanoyl, iso-C14) => Phosphatidylglycerol (12-methyltridecanoyl, iso-C14) + phosphate  (cytosol)
   Genes: (WP_000154036.1 or ECAD30_RS12845) or (WP_001256538.1 or ECAD30_RS09485)

109. isotetradecanoyl-CDPdiacylglycerol-serine O-phosphatidyltransferase, EC 2.7.8.8
   CDP-1,2-diisotetradecanoylglycerol (12-methyl-tridecanoyl, iso-C14) + L-serine => CMP + H+ + Phosphatidylserine (12-methyl-tridecanoyl, iso-C14)  (cytosol)
   Genes: ECAD30_RS18655

110. isotetradecanoyl-phosphatidylserine decarboxylase, EC 4.1.1.65
   H+ + Phosphatidylserine (12-methyl-tridecanoyl, iso-C14) => CO2 + Phosphatidylethanolamine (12-methyl-tridecanoyl, iso-C14)  (cytosol)
   Genes: ECAD30_RS11530

111. isopentadecanoyl-glycerol-3-phosphate O-acyltransferase, EC 2.3.1.15
   Glycerol 3-phosphate + H+ + fa3coa,Iso-C15:0 CoA Isopentadecanoyl-CoA => 1-isopentadecanoyl-sn-glycerol 3-phosphate (13-methyl-tetradecanoyl, iso-C15) + CoA  (cytosol)
   Genes: (WP_001272796.1 or ECAD30_RS07270) or (ECAD30_RS17625 and ECAD30_RS10965)

112. isopentadecanoyl-1-acylglycerol-3-phosphate O-acyltransferase, EC 2.3.1.51
   1-isopentadecanoyl-sn-glycerol 3-phosphate (13-methyl-tetradecanoyl, iso-C15) + fa3coa,Iso-C15:0 CoA Isopentadecanoyl-CoA => CoA + H+ + 1,2-diisopentadecanoyl-sn-glycerol 3-phosphate (13-methyl-tetradecanoyl, iso-C15)  (cytosol)
   Genes: ECAD30_RS17440 or WP_000965722.1

113. isopentadecanoyl-phosphatidate cytidylyltransferase, EC 2.7.7.41
   CTP + H+ + 1,2-diisopentadecanoyl-sn-glycerol 3-phosphate (13-methyl-tetradecanoyl, iso-C15) => CDP-1,2-diisopentadecanoylglycerol (13-methyl-tetradecanoyl, iso-C15) + Diphosphate  (cytosol)
   Genes: ECAD30_RS16960 or WP_000922446.1 or ECAD30_RS01355

114. isopentadecanoyl-CDPdiacylglycerolsn-glycerol-3-phosphate 3-phosphatidyltransferase, EC 2.7.8.5
   CDP-1,2-diisopentadecanoylglycerol (13-methyl-tetradecanoyl, iso-C15) + Glycerol 3-phosphate => CMP + H+ + Phosphatidylglycerophosphate (13-methyltetradecanoyl, iso-C15)  (cytosol)
   Genes: WP_001160187.1 or ECAD30_RS01360 or ECAD30_RS20960

115. isopentadecanoyl-Phosphatidylglycerophosphate phosphohydrolase, EC 3.1.3.27
   H2O + Phosphatidylglycerophosphate (13-methyltetradecanoyl, iso-C15) => Phosphatidylglycerol (13-methyltetradecanoyl, iso-C15) + phosphate  (cytosol)
   Genes: (WP_000154036.1 or ECAD30_RS12845) or (WP_001256538.1 or ECAD30_RS09485)

116. isopentadecanoyl-CDPdiacylglycerol-serine O-phosphatidyltransferase, EC 2.7.8.8
   CDP-1,2-diisopentadecanoylglycerol (13-methyl-tetradecanoyl, iso-C15) + L-serine => CMP + H+ + Phosphatidylserine (13-methyl-tetradecanoyl, iso-C15)  (cytosol)
   Genes: ECAD30_RS18655

117. isopentadecanoyl-phosphatidylserine decarboxylase, EC 4.1.1.65
   H+ + Phosphatidylserine (13-methyl-tetradecanoyl, iso-C15) => CO2 + Phosphatidylethanolamine (13-methyl-tetradecanoyl, iso-C15)  (cytosol)
   Genes: ECAD30_RS11530

118. isohexadecanoyl-glycerol-3-phosphate O-acyltransferase, EC 2.3.1.15
   Glycerol 3-phosphate + H+ + fa6coa,Iso-C16:0 CoA Isohexadecanoyl-CoA => 1-isohexadecanoyl-sn-glycerol 3-phosphate (14-methyl-pentadecanoyl, iso-C16) + CoA  (cytosol)
   Genes: (WP_001272796.1 or ECAD30_RS07270) or (ECAD30_RS10965 and ECAD30_RS17625)

119. isohexadecanoyl-1-acylglycerol-3-phosphate O-acyltransferase, EC 2.3.1.51
   1-isohexadecanoyl-sn-glycerol 3-phosphate (14-methyl-pentadecanoyl, iso-C16) + fa6coa,Iso-C16:0 CoA Isohexadecanoyl-CoA => CoA + H+ + 1,2-diisohexadecanoyl-sn-glycerol 3-phosphate (14-methyl-pentadecanoyl, iso-C16)  (cytosol)
   Genes: ECAD30_RS17440 or WP_000965722.1

120. isohexadecanoyl-phosphatidate cytidylyltransferase, EC 2.7.7.41
   CTP + H+ + 1,2-diisohexadecanoyl-sn-glycerol 3-phosphate (14-methyl-pentadecanoyl, iso-C16) => CDP-1,2-diisohexadecanoylglycerol (14-methyl-pentadecanoyl, iso-C16) + Diphosphate  (cytosol)
   Genes: ECAD30_RS16960 or ECAD30_RS01355 or WP_000922446.1

121. isohexadecanoyl-CDPdiacylglycerolsn-glycerol-3-phosphate 3-phosphatidyltransferase, EC 2.7.8.5
   CDP-1,2-diisohexadecanoylglycerol (14-methyl-pentadecanoyl, iso-C16) + Glycerol 3-phosphate => CMP + H+ + Phosphatidylglycerophosphate (14-methylpentadecanoyl, iso-C16)  (cytosol)
   Genes: WP_001160187.1 or ECAD30_RS01360 or ECAD30_RS20960

122. isohexadecanoyl-Phosphatidylglycerophosphate phosphohydrolase, EC 3.1.3.27
   H2O + Phosphatidylglycerophosphate (14-methylpentadecanoyl, iso-C16) => Phosphatidylglycerol (14-methylpentadecanoyl, iso-C16) + phosphate  (cytosol)
   Genes: (WP_000154036.1 or ECAD30_RS12845) or (ECAD30_RS09485 or WP_001256538.1)

123. isohexadecanoyl-CDPdiacylglycerol-serine O-phosphatidyltransferase, EC 2.7.8.8
   CDP-1,2-diisohexadecanoylglycerol (14-methyl-pentadecanoyl, iso-C16) + L-serine => CMP + H+ + Phosphatidylserine (14-methyl-pentadecanoyl, iso-C16)  (cytosol)
   Genes: ECAD30_RS18655

124. isohexadecanoyl-phosphatidylserine decarboxylase, EC 4.1.1.65
   H+ + Phosphatidylserine (14-methyl-pentadecanoyl, iso-C16) => CO2 + Phosphatidylethanolamine (14-methyl-pentadecanoyl, iso-C16)  (cytosol)
   Genes: ECAD30_RS11530

125. isoheptadecanoyl-glycerol-3-phosphate O-acyltransferase, EC 2.3.1.15
   Glycerol 3-phosphate + fa11coa, Iso-C17:0 CoA Isoheptadecanoyl-CoA => 1-isoheptadecanoyl-sn-glycerol 3-phosphate (15-methyl-hexadecanoyl, iso-C17) + CoA  (cytosol)
   Genes: (ECAD30_RS07270 or WP_001272796.1) or (ECAD30_RS10965 and ECAD30_RS17625)

126. isoheptadecanoyl-1-acylglycerol-3-phosphate O-acyltransferase, EC 2.3.1.51
   1-isoheptadecanoyl-sn-glycerol 3-phosphate (15-methyl-hexadecanoyl, iso-C17) + fa11coa, Iso-C17:0 CoA Isoheptadecanoyl-CoA => CoA + 1,2-diisoheptadecanoyl-sn-glycerol 3-phosphate (15-methyl-hexadecanoyl, iso-C17)  (cytosol)
   Genes: WP_000965722.1 or ECAD30_RS17440

127. isoheptadecanoyl-phosphatidate cytidylyltransferase, EC 2.7.7.41
   CTP + H+ + 1,2-diisoheptadecanoyl-sn-glycerol 3-phosphate (15-methyl-hexadecanoyl, iso-C17) => CDP-1,2-diisoheptadecanoylglycerol (15-methyl-hexadecanoyl, iso-C17) + Diphosphate  (cytosol)
   Genes: WP_000922446.1 or ECAD30_RS01355 or ECAD30_RS16960

128. isoheptadecanoyl-CDPdiacylglycerolsn-glycerol-3-phosphate 3-phosphatidyltransferase, EC 2.7.8.5
   CDP-1,2-diisoheptadecanoylglycerol (15-methyl-hexadecanoyl, iso-C17) + Glycerol 3-phosphate => CMP + H+ + Phosphatidylglycerophosphate (15-methyl-hexadecanoyl, iso-C17)  (cytosol)
   Genes: ECAD30_RS20960 or WP_001160187.1 or ECAD30_RS01360

129. isoheptadecanoyl-Phosphatidylglycerophosphate phosphohydrolase, EC 3.1.3.27
   H2O + Phosphatidylglycerophosphate (15-methyl-hexadecanoyl, iso-C17) => Phosphatidylglycerol (15-methyl-hexadecanoyl, iso-C17) + phosphate  (cytosol)
   Genes: (WP_000154036.1 or ECAD30_RS12845) or (WP_001256538.1 or ECAD30_RS09485)

130. isoheptadecanoyl-CDPdiacylglycerol-serine O-phosphatidyltransferase, EC 2.7.8.8
   CDP-1,2-diisoheptadecanoylglycerol (15-methyl-hexadecanoyl, iso-C17) + L-serine => CMP + H+ + Phosphatidylserine (15-methyl-hexadecanoyl, iso-C17)  (cytosol)
   Genes: ECAD30_RS18655

131. isoheptadecanoyl-phosphatidylserine decarboxylase, EC 4.1.1.65
   H+ + Phosphatidylserine (15-methyl-hexadecanoyl, iso-C17) => CO2 + Phosphatidylethanolamine (15-methyl-hexadecanoyl, iso-C17)  (cytosol)
   Genes: ECAD30_RS11530

132. Glycerol-3-Phosphate Dehydrogenase (NAD), EC 1.1.1.94
   Glycerol 3-phosphate + NAD+ <=> Dihydroxyacetone phosphate + H+ + NADH  (cytosol)
   Genes: ECAD30_RS05520 or ECAD30_RS05520

133. Alkaline Phosphatase, EC 3.1.3.1
   Dihydroxyacetone phosphate + H2O => glycerone + phosphate  (cytosol)
   Genes: (WP_001351635.1 or ECAD30_RS12675) or WP_000114276.1

134. Acyl-CoA:glycerone-phosphate O-acyltransferase
   Acyl coenzyme A + Dihydroxyacetone phosphate <=> 1-acylglycerone 3-phosphate(2-) + CoA + H+  (cytosol)
   Genes: WP_001122778.1 or ECAD30_RS07125

135. glycerol-3-phosphate dehydrogenase (NADP), EC 1.1.1.94
   Glycerol 3-phosphate + NADP+ => Dihydroxyacetone phosphate + H+ + NADPH  (cytosol)
   Genes: ECAD30_RS05520 or ECAD30_RS05520

136. glycerol-3-phosphate dehydrogenase (ubiquinone-8), EC 1.1.99.5
   Glycerol 3-phosphate + Ubiquinone-8 => Dihydroxyacetone phosphate + Ubiquinol-8  (cytosol)
   Genes: (ECAD30_RS10125 or WP_000448135.1) or ((ECAD30_RS20230 or WP_000857257.1) and (WP_001209902.1 or ECAD30_RS20225))

137. glycerol-3-phosphate dehydrogenase (menaquinone-8), EC 1.1.99.5
   Glycerol 3-phosphate + Menaquinone 8 => Dihydroxyacetone phosphate + Menaquinol 8  (cytosol)
   Genes: (ECAD30_RS10125 or WP_000448135.1) or ((ECAD30_RS20230 or WP_000857257.1) and (ECAD30_RS20225 or WP_001209902.1))

138. glycerol-3-phosphate dehydrogenase (demethylmenaquinone-8), EC 1.1.99.5
   2-Demethylmenaquinone 8 + Glycerol 3-phosphate => 2-Demethylmenaquinol 8 + Dihydroxyacetone phosphate  (cytosol)
   Genes: (WP_000448135.1 or ECAD30_RS10125) or ((WP_001209902.1 or ECAD30_RS20225) and (ECAD30_RS20230 or WP_000857257.1))

139. glycerol 3 phosphate dehydrogenase FAD irreversible
   FAD + Glycerol 3-phosphate => Dihydroxyacetone phosphate + FADH2  (cytosol)
   Genes: (ECAD30_RS20225 or WP_001209902.1) or (WP_000448135.1 or ECAD30_RS10125) or (WP_000857257.1 or ECAD30_RS20230)

140. Phosphatidylserine syntase (n-C14:0), EC 2.7.8.8
   CDP-1,2-ditetradecanoylglycerol + L-serine => CMP + H+ + phosphatidylserine (ditetradecanoyl, n-C14:0)  (cytosol)
   Genes: ECAD30_RS18655

141. Phosphatidylserine decarboxylase (n-C14:0), EC 4.1.1.65
   H+ + phosphatidylserine (ditetradecanoyl, n-C14:0) => CO2 + phosphatidylethanolamine (ditetradecanoyl, n-C14:0)  (cytosol)
   Genes: ECAD30_RS11530

142. N-Acyl-L-amino-acid amidohydrolase
   N-Acyl-L-amino acid + H2O <=> R total + H+ + L-2-Amino acid  (cytosol)
   Genes: WP_001277801.1

143. 6-carboxyhexanoate-CoA ligase, EC 6.2.1.14
   ATP + CoA + Pimelate => AMP + Pimeloyl-CoA + Diphosphate  (cytosol)

144. diacylglycerol kinase (n-C12:0), EC 2.7.1.107
   1,2-Diacyl-sn-glycerol (didodecanoyl, n-C12:0) + ATP => ADP + H+ + 1,2-didodecanoyl-sn-glycerol 3-phosphate  (cytosol)
   Genes: ECAD30_RS07275 or WP_000002907.1

145. diacylglycerol kinase (n-C14:0), EC 2.7.1.107
   1,2-Diacyl-sn-glycerol (ditetradecanoyl, n-C14:0) + ATP => ADP + H+ + 1,2-ditetradecanoyl-sn-glycerol 3-phosphate  (cytosol)
   Genes: ECAD30_RS07275 or WP_000002907.1

146. diacylglycerol kinase (n-C14:1), EC 2.7.1.107
   1,2-Diacyl-sn-glycerol (ditetradec-7-enoyl, n-C14:1) + ATP => ADP + H+ + 1,2-ditetradec-7-enoyl-sn-glycerol 3-phosphate  (cytosol)
   Genes: ECAD30_RS07275 or WP_000002907.1

147. diacylglycerol kinase (n-C16:0), EC 2.7.1.107
   1,2-Diacyl-sn-glycerol (dihexadecanoyl, n-C16:0) + ATP => ADP + H+ + 1,2-dihexadecanoyl-sn-glycerol 3-phosphate  (cytosol)
   Genes: ECAD30_RS07275 or WP_000002907.1

148. diacylglycerol kinase (n-C16:1), EC 2.7.1.107
   1,2-Diacyl-sn-glycerol (dihexadec-9-enoyl, n-C16:1) + ATP => ADP + H+ + 1,2-dihexadec-9-enoyl-sn-glycerol 3-phosphate  (cytosol)
   Genes: WP_000002907.1 or ECAD30_RS07275

149. diacylglycerol kinase (n-C18:0), EC 2.7.1.107
   1,2-Diacyl-sn-glycerol (dioctadecanoyl, n-C18:0) + ATP => ADP + H+ + 1,2-dioctadecanoyl-sn-glycerol 3-phosphate  (cytosol)
   Genes: ECAD30_RS07275 or WP_000002907.1

150. diacylglycerol kinase (n-C18:1), EC 2.7.1.107
   1,2-Diacyl-sn-glycerol (dioctadec-11-enoyl, n-C18:1) + ATP => ADP + H+ + 1,2-dioctadec-11-enoyl-sn-glycerol 3-phosphate  (cytosol)
   Genes: ECAD30_RS07275 or WP_000002907.1

151. Ethanolamine-Phosphate Cytidylyltransferase, EC 2.7.7.14
   (2-Aminoethyl)phosphonate + CTP + H+ => CMP-2-aminoethylphosphonate + Diphosphate  (cytosol)
   Genes: ECAD30_RS08250

152. Glycerophosphodiester Phosphodiesterase (Glycerophosphocholine), EC 3.1.4.2, 3.1.4.46
   sn-Glycero-3-phosphocholine + H2O => Choline + Glycerol 3-phosphate + H+  (cytosol)
   Genes: (WP_000073598.1 or ECAD30_RS10235 or WP_000779099.1) or ECAD30_RS20240

153. Choline dehydrogenase (NADP)
   Choline + NADP+ <=> betaine aldehyde + H+ + NADPH  (cytosol)
   Genes: ECAD30_RS09670 or ECAD30_RS02775 or ECAD30_RS12035 or WP_001301151.1 or WP_001058802.1 or ECAD30_RS03460 or ECAD30_RS12415

154. Phosphatidylcholine:Sterol O-Acyltransferase, EC 2.3.1.43
   cholesterol + Phosphatidylcholine => lysophosphatidylcholine + cholesterol ester  (cytosol)
   Genes: ECAD30_RS09005 or WP_000524970.1 or WP_000118826.1

155. Lysolecithin 2,3-acylmutase
   2-Acyl-Sn-Glycero-3-Phosphocholine <=> lysophosphatidylcholine  (cytosol)
   Genes: WP_000251875.1 or ECAD30_RS18190 or ECAD30_RS00500 or WP_000071134.1

156. anteisoheptadecanoyl-Diacylglycerol kinase, EC 2.7.1.107
   1,2-Dianteisoheptadecanoyl-sn-glycerol + ATP => ADP + H+ + 1,2-dianteisoheptadecanoyl-sn-glycerol 3-phosphate (14-methyl-hexadecanoyl, anteiso-C17)  (cytosol)
   Genes: ECAD30_RS07275 or WP_000002907.1

157. anteisopentadecanoyl-Diacylglycerol kinase, EC 2.7.1.107
   1,2-Dianteisopentadecanoyl-sn-glycerol + ATP => ADP + H+ + 1,2-dianteisopentadecanoyl-sn-glycerol 3-phosphate (12-methyl-tetradecanoyl, anteiso-C15)  (cytosol)
   Genes: WP_000002907.1 or ECAD30_RS07275

158. isoheptadecanoyl-Diacylglycerol kinase, EC 2.7.1.107
   1,2-Diisoheptadecanoyl-sn-glycerol + ATP => ADP + H+ + 1,2-diisoheptadecanoyl-sn-glycerol 3-phosphate (15-methyl-hexadecanoyl, iso-C17)  (cytosol)
   Genes: WP_000002907.1 or ECAD30_RS07275

159. isohexadecanoyl-Diacylglycerol kinase, EC 2.7.1.107
   1,2-Diisohexadecanoyl-sn-glycerol + ATP => ADP + H+ + 1,2-diisohexadecanoyl-sn-glycerol 3-phosphate (14-methyl-pentadecanoyl, iso-C16)  (cytosol)
   Genes: ECAD30_RS07275 or WP_000002907.1

160. isopentadecanoyl-Diacylglycerol kinase, EC 2.7.1.107
   1,2-Diisopentadecanoyl-sn-glycerol + ATP => ADP + H+ + 1,2-diisopentadecanoyl-sn-glycerol 3-phosphate (13-methyl-tetradecanoyl, iso-C15)  (cytosol)
   Genes: WP_000002907.1 or ECAD30_RS07275

161. isotetradecanoyl-Diacylglycerol kinase, EC 2.7.1.107
   1,2-Diisotetradecanoyl-sn-glycerol + ATP => ADP + H+ + 1,2-diisotetradecanoyl-sn-glycerol 3-phosphate (12-methyl-tridecanoyl, iso-C14)  (cytosol)
   Genes: ECAD30_RS07275 or WP_000002907.1

162. Lysophospholipase L1 (2-acylglycerophosphoethanolamine, n-C12:0), EC 3.1.1.5
   1-Acyl-sn-glycero-3-phosphoethanolamine (n-C12:0) + H2O => laurate + sn-Glycero-3-phosphoethanolamine + H+  (cytosol)
   Genes: ECAD30_RS06070 or WP_000487665.1

163. Glycerophosphodiester phosphodiesterase (Glycerophosphoethanolamine), EC 3.1.4.46
   sn-Glycero-3-phosphoethanolamine + H2O => Ethanolamine + Glycerol 3-phosphate + H+  (cytosol)
   Genes: (WP_000073598.1 or ECAD30_RS10235 or WP_000779099.1) or ECAD30_RS20240

164. Lysophospholipase L1 (2-acylglycerophosphoethanolamine, n-C14:0), EC 3.1.1.5
   1-Acyl-sn-glycero-3-phosphoethanolamine (n-C14:0) + H2O => sn-Glycero-3-phosphoethanolamine + H+ + tetradecanoate (n-C14:0)  (cytosol)
   Genes: ECAD30_RS06070 or WP_000487665.1

165. Lysophospholipase L1 (2-acylglycerophosphoethanolamine, n-C14:1), EC 3.1.1.5
   1-Acyl-sn-glycero-3-phosphoethanolamine (n-C14:1) + H2O => sn-Glycero-3-phosphoethanolamine + H+ + tetradecenoate (n-C14:1)  (cytosol)
   Genes: WP_000487665.1 or ECAD30_RS06070

166. Lysophospholipase L1 (2-acylglycerophosphoethanolamine, n-C16:0), EC 3.1.1.5
   1-Acyl-sn-glycero-3-phosphoethanolamine (n-C16:0) + H2O => sn-Glycero-3-phosphoethanolamine + H+ + Hexadecanoate (n-C16:0)  (cytosol)
   Genes: WP_000487665.1 or ECAD30_RS06070

167. Lysophospholipase L1 (2-acylglycerophosphoethanolamine, n-C16:1), EC 3.1.1.5
   1-Acyl-sn-glycero-3-phosphoethanolamine (n-C16:1) + H2O => sn-Glycero-3-phosphoethanolamine + H+ + Hexadecenoate (n-C16:1)  (cytosol)
   Genes: WP_000487665.1 or ECAD30_RS06070

168. Lysophospholipase L1 (2-acylglycerophosphoethanolamine, n-C18:0), EC 3.1.1.5
   1-Acyl-sn-glycero-3-phosphoethanolamine (n-C18:0) + H2O => sn-Glycero-3-phosphoethanolamine + H+ + octadecanoate (n-C18:0)  (cytosol)
   Genes: WP_000487665.1 or ECAD30_RS06070

169. Lysophospholipase L1 (2-acylglycerophosphoethanolamine, n-C18:1), EC 3.1.1.5
   1-Acyl-sn-glycero-3-phosphoethanolamine (n-C18:1) + H2O => sn-Glycero-3-phosphoethanolamine + H+ + octadecenoate (n-C18:1)  (cytosol)
   Genes: ECAD30_RS06070 or WP_000487665.1

170. Lysophospholipase L1 (2-acylglycerophosphoglycerol, n-C12:0), EC 3.1.1.5
   1-Acyl-sn-glycero-3-phosphoglycerol (n-C12:0) + H2O => laurate + Glycerophosphoglycerol + H+  (cytosol)
   Genes: WP_000487665.1 or ECAD30_RS06070

171. Glycerophosphodiester phosphodiesterase (Glycerophosphoglycerol), EC 3.1.4.46
   Glycerophosphoglycerol + H2O => Glycerol 3-phosphate + Glycerol + H+  (cytosol)
   Genes: (WP_000073598.1 or WP_000779099.1 or ECAD30_RS10235) or ECAD30_RS20240

172. Lysophospholipase L1 (2-acylglycerophosphoglycerol, n-C14:0), EC 3.1.1.5
   1-Acyl-sn-glycero-3-phosphoglycerol (n-C14:0) + H2O => Glycerophosphoglycerol + H+ + tetradecanoate (n-C14:0)  (cytosol)
   Genes: WP_000487665.1 or ECAD30_RS06070

173. Lysophospholipase L1 (2-acylglycerophosphoglycerol, n-C14:1), EC 3.1.1.5
   1-Acyl-sn-glycero-3-phosphoglycerol (n-C14:1) + H2O => Glycerophosphoglycerol + H+ + tetradecenoate (n-C14:1)  (cytosol)
   Genes: ECAD30_RS06070 or WP_000487665.1

174. Lysophospholipase L1 (2-acylglycerophosphoglycerol, n-C16:0), EC 3.1.1.5
   1-Acyl-sn-glycero-3-phosphoglycerol (n-C16:0) + H2O => Glycerophosphoglycerol + H+ + Hexadecanoate (n-C16:0)  (cytosol)
   Genes: ECAD30_RS06070 or WP_000487665.1

175. Lysophospholipase L1 (2-acylglycerophosphoglycerol, n-C16:1), EC 3.1.1.5
   1-Acyl-sn-glycero-3-phosphoglycerol (n-C16:1) + H2O => Glycerophosphoglycerol + H+ + Hexadecenoate (n-C16:1)  (cytosol)
   Genes: ECAD30_RS06070 or WP_000487665.1

176. Lysophospholipase L1 (2-acylglycerophosphoglycerol, n-C18:0), EC 3.1.1.5
   1-Acyl-sn-glycero-3-phosphoglycerol (n-C18:0) + H2O => Glycerophosphoglycerol + H+ + octadecanoate (n-C18:0)  (cytosol)
   Genes: ECAD30_RS06070 or WP_000487665.1

177. Lysophospholipase L1 (2-acylglycerophosphoglycerol, n-C18:1), EC 3.1.1.5
   1-Acyl-sn-glycero-3-phosphoglycerol (n-C18:1) + H2O => Glycerophosphoglycerol + H+ + octadecenoate (n-C18:1)  (cytosol)
   Genes: WP_000487665.1 or ECAD30_RS06070

178. Lysophospholipase L2 (2-acylglycerophosphotidate, n-C12:0), EC 3.1.1.5
   2-dodecanoyl-sn-glycerol 3-phosphate + H2O => laurate + Glycerol 3-phosphate + 2 H+  (cytosol)
   Genes: ECAD30_RS06070 or WP_000487665.1

179. Lysophospholipase L2 (2-acylglycerophosphotidate, n-C14:0), EC 3.1.1.5
   2-tetradecanoyl-sn-glycerol 3-phosphate + H2O => Glycerol 3-phosphate + 2 H+ + tetradecanoate (n-C14:0)  (cytosol)
   Genes: ECAD30_RS06070 or WP_000487665.1

180. Lysophospholipase L2 (2-acylglycerophosphotidate, n-C14:1), EC 3.1.1.5
   2-tetradec-7-enoyl-sn-glycerol 3-phosphate + H2O => Glycerol 3-phosphate + 2 H+ + tetradecenoate (n-C14:1)  (cytosol)
   Genes: WP_000487665.1 or ECAD30_RS06070

181. Lysophospholipase L2 (2-acylglycerophosphotidate, n-C16:0), EC 3.1.1.5
   2-hexadecanoyl-sn-glycerol 3-phosphate + H2O => Glycerol 3-phosphate + 2 H+ + Hexadecanoate (n-C16:0)  (cytosol)
   Genes: ECAD30_RS06070 or WP_000487665.1

182. Lysophospholipase L2 (2-acylglycerophosphotidate, n-C16:1), EC 3.1.1.5
   2-hexadec-9-enoyl-sn-glycerol 3-phosphate + H2O => Glycerol 3-phosphate + 2 H+ + Hexadecenoate (n-C16:1)  (cytosol)
   Genes: WP_000487665.1 or ECAD30_RS06070

183. Lysophospholipase L2 (2-acylglycerophosphotidate, n-C18:0), EC 3.1.1.5
   2-octadecanoyl-sn-glycerol 3-phosphate + H2O => Glycerol 3-phosphate + 2 H+ + octadecanoate (n-C18:0)  (cytosol)
   Genes: WP_000487665.1 or ECAD30_RS06070

184. Lysophospholipase L2 (2-acylglycerophosphotidate, n-C18:1), EC 3.1.1.5
   2-octadec-11-enoyl-sn-glycerol 3-phosphate + H2O => Glycerol 3-phosphate + 2 H+ + octadecenoate (n-C18:1)  (cytosol)
   Genes: WP_000487665.1 or ECAD30_RS06070

185. Lysophospholipase L2 (2-acylglycerophosphoethanolamine, n-C12:0), EC 3.1.1.5
   2-Acyl-sn-glycero-3-phosphoethanolamine (n-C12:0) + H2O => laurate + sn-Glycero-3-phosphoethanolamine + H+  (cytosol)
   Genes: ECAD30_RS06070 or WP_000487665.1

186. Lysophospholipase L2 (2-acylglycerophosphoethanolamine, n-C14:0), EC 3.1.1.5
   2-Acyl-sn-glycero-3-phosphoethanolamine (n-C14:0) + H2O => sn-Glycero-3-phosphoethanolamine + H+ + tetradecanoate (n-C14:0)  (cytosol)
   Genes: WP_000487665.1 or ECAD30_RS06070

187. Lysophospholipase L2 (2-acylglycerophosphoethanolamine, n-C14:1), EC 3.1.1.5
   2-Acyl-sn-glycero-3-phosphoethanolamine (n-C14:1) + H2O => sn-Glycero-3-phosphoethanolamine + H+ + tetradecenoate (n-C14:1)  (cytosol)
   Genes: ECAD30_RS06070 or WP_000487665.1

188. Lysophospholipase L2 (2-acylglycerophosphoethanolamine, n-C16:0), EC 3.1.1.5
   2-Acyl-sn-glycero-3-phosphoethanolamine (n-C16:0) + H2O => sn-Glycero-3-phosphoethanolamine + H+ + Hexadecanoate (n-C16:0)  (cytosol)
   Genes: ECAD30_RS06070 or WP_000487665.1

189. Lysophospholipase L2 (2-acylglycerophosphoethanolamine, n-C16:1), EC 3.1.1.5
   2-Acyl-sn-glycero-3-phosphoethanolamine (n-C16:1) + H2O => sn-Glycero-3-phosphoethanolamine + H+ + Hexadecenoate (n-C16:1)  (cytosol)
   Genes: WP_000487665.1 or ECAD30_RS06070

190. Lysophospholipase L2 (2-acylglycerophosphoethanolamine, n-C18:0), EC 3.1.1.5
   2-Acyl-sn-glycero-3-phosphoethanolamine (n-C18:0) + H2O => sn-Glycero-3-phosphoethanolamine + H+ + octadecanoate (n-C18:0)  (cytosol)
   Genes: ECAD30_RS06070 or WP_000487665.1

191. Lysophospholipase L2 (2-acylglycerophosphoethanolamine, n-C18:1), EC 3.1.1.5
   2-Acyl-sn-glycero-3-phosphoethanolamine (n-C18:1) + H2O => sn-Glycero-3-phosphoethanolamine + H+ + octadecenoate (n-C18:1)  (cytosol)
   Genes: WP_000487665.1 or ECAD30_RS06070

192. Lysophospholipase L2 (2-acylglycerophosphoglycerol, n-C12:0), EC 3.1.1.5
   2-Acyl-sn-glycero-3-phosphoglycerol (n-C12:0) + H2O => laurate + Glycerophosphoglycerol + H+  (cytosol)
   Genes: WP_000487665.1 or ECAD30_RS06070

193. Lysophospholipase L2 (2-acylglycerophosphoglycerol, n-C14:0), EC 3.1.1.5
   2-Acyl-sn-glycero-3-phosphoglycerol (n-C14:0) + H2O => Glycerophosphoglycerol + H+ + tetradecanoate (n-C14:0)  (cytosol)
   Genes: WP_000487665.1 or ECAD30_RS06070

194. Lysophospholipase L2 (2-acylglycerophosphoglycerol, n-C14:1), EC 3.1.1.5
   2-Acyl-sn-glycero-3-phosphoglycerol (n-C14:1) + H2O => Glycerophosphoglycerol + H+ + tetradecenoate (n-C14:1)  (cytosol)
   Genes: WP_000487665.1 or ECAD30_RS06070

195. Lysophospholipase L2 (2-acylglycerophosphoglycerol, n-C16:0), EC 3.1.1.5
   2-Acyl-sn-glycero-3-phosphoglycerol (n-C16:0) + H2O => Glycerophosphoglycerol + H+ + Hexadecanoate (n-C16:0)  (cytosol)
   Genes: WP_000487665.1 or ECAD30_RS06070

196. Lysophospholipase L2 (2-acylglycerophosphoglycerol, n-C16:1), EC 3.1.1.5
   2-Acyl-sn-glycero-3-phosphoglycerol (n-C16:1) + H2O => Glycerophosphoglycerol + H+ + Hexadecenoate (n-C16:1)  (cytosol)
   Genes: WP_000487665.1 or ECAD30_RS06070

197. Lysophospholipase L2 (2-acylglycerophosphoglycerol, n-C18:0), EC 3.1.1.5
   2-Acyl-sn-glycero-3-phosphoglycerol (n-C18:0) + H2O => Glycerophosphoglycerol + H+ + octadecanoate (n-C18:0)  (cytosol)
   Genes: ECAD30_RS06070 or WP_000487665.1

198. Lysophospholipase L2 (2-acylglycerophosphoglycerol, n-C18:1), EC 3.1.1.5
   2-Acyl-sn-glycero-3-phosphoglycerol (n-C18:1) + H2O => Glycerophosphoglycerol + H+ + octadecenoate (n-C18:1)  (cytosol)
   Genes: WP_000487665.1 or ECAD30_RS06070

199. Serine-phosphoethanolamine ethanolaminephosphohydrolase
   H2O + Serine phosphoethanolamine <=> O-phosphonatoethanaminium(1-) + H+ + L-serine  (cytosol)
   Genes: ECAD30_RS17500

200. Phosphoethanolamine Cytidyltransferase, EC 2.7.7.14
   CTP + O-phosphonatoethanaminium(1-) + H+ => CDP-ethanolamine(1-) + Diphosphate  (cytosol)
   Genes: ECAD30_RS08250

201. Alkyl Acylglycerol Phosphoethanolamine Transferase
   1-alkyl 2-acylglycerol + CDP-ethanolamine(1-) + H+ => 1-alkyl 2-acylglycerol 3-phosphoethanolamine + CMP + H2O  (cytosol)
   Genes: WP_000964131.1 or ECAD30_RS16540

202. S-Adenosyl-L-Methionine:Ethanolamine-Phosphate N-Methyltransferase, EC 2.1.1.103
   S-Adenosyl-L-methionine + O-phosphonatoethanaminium(1-) <=> N-methylethanolaminium phosphate(1-) + S-Adenosyl-L-homocysteine + H+  (cytosol)
   Genes: WP_000139109.1

203. CTP:N-methylethanolamine-phosphate cytidylyltransferase
   N-methylethanolaminium phosphate(1-) + CTP + H+ <=> CDP-N-methylethanolamine + Diphosphate  (cytosol)
   Genes: ECAD30_RS06670 or WP_000246138.1

Subsystem: Glycerophospholipid metabolism